mutant_ilvE (IdunBurgos/SteadierCom-Case-Studies): Folate Metabolism
Organism: an organism or community that the file does not name
9 reactions and 10 genes.
The model file names no subsystems; reactions are grouped by the subsystem or pathway that their identifiers have in BiGG, VMH, KEGG or MetaCyc, so a group may be only a fragment of its pathway.

1. Glycolaldehyde dehydrogenase, EC 1.2.1.21
   Glycolaldehyde + H2O + NAD+ -> Glycolate + 2 H+ + NADH  (cytosol)
   Genes: aldA

2. Formyltetrahydrofolate deformylase, EC 3.5.1.10
   10-Formyltetrahydrofolate + H2O -> Formate + H+ + 5,6,7,8-Tetrahydrofolate  (cytosol)
   Genes: purU

3. Formate-tetrahydrofolate ligase, EC 6.3.4.3
   ATP + Formate + 5,6,7,8-Tetrahydrofolate -> 10-Formyltetrahydrofolate + ADP + Phosphate  (cytosol)

4. Methenyltetrahydrofolate cyclohydrolase, EC 3.5.4.9, 1.5.1.15
   H2O + 5,10-Methenyltetrahydrofolate <-> 10-Formyltetrahydrofolate + H+  (cytosol)
   Genes: folD

5. Glycine Cleavage System, EC 1.4.4.2, 1.8.1.4, 2.1.2.10
   Glycine + NAD+ + 5,6,7,8-Tetrahydrofolate -> CO2 + 5,10-Methylenetetrahydrofolate + NADH + Ammonium  (cytosol)
   Genes: gcvH and gcvP and lpd and gcvT

6. Methylenetetrahydrofolate dehydrogenase (NADP), EC 1.5.1.5
   5,10-Methylenetetrahydrofolate + NADP+ <-> 5,10-Methenyltetrahydrofolate + NADPH  (cytosol)
   Genes: folD

7. Tetrahydrofolate aminomethyltransferase, EC 2.1.2.10
   H2O + 5,10-Methenyltetrahydrofolate -> 5-Formyltetrahydrofolate + H+  (cytosol)
   Genes: glyA

8. Aminomethyltransferase, EC 2.1.2.10
   5-Formyltetrahydrofolate + H+ -> H2O + 5,10-Methenyltetrahydrofolate  (cytosol)
   Genes: fau

9. 5,10-methylenetetrahydrofolate reductase (NADH), EC 1.5.1.20
   2 H+ + 5,10-Methylenetetrahydrofolate + NADH -> 5-Methyltetrahydrofolate + NAD+  (cytosol)
   Genes: metF

Genes: purU, gcvH, gcvP, lpd, gcvT, folD, metF, aldA, glyA, fau